# Cardiolipin Biosynthesis CL(8:0/11:0/11:0/22:0) (SMP0226597)

Organism: Homo sapiens
Category: Metabolite Pathway / Metabolic

## Description
Cardiolipin (CL) is an important component of the inner mitochondrial membrane where it constitutes about 20% of the total lipid composition. It is essential for the optimal function of numerous enzymes that are involved in mitochondrial energy metabolism (Wikipedia). Cardiolipin biosynthesis occurs mainly in the mitochondria, but there also exists an alternative synthesis route for CDP-diacylglycerol that takes place in the endoplasmic reticulum. This second route may supplement this pathway. All membrane-localized enzymes are coloured dark green in the image. First, dihydroxyacetone phosphate (or glycerone phosphate) from glycolysis is used by the cytosolic enzyme glycerol-3-phosphate dehydrogenase [NAD(+)] to synthesize sn-glycerol 3-phosphate. Second, the mitochondrial outer membrane enzyme glycerol-3-phosphate acyltransferase esterifies an acyl-group to the sn-1 position of sn-glycerol 3-phosphate to form 1-acyl-sn-glycerol 3-phosphate (lysophosphatidic acid or LPA). Third, the enzyme 1-acyl-sn-glycerol-3-phosphate acyltransferase converts LPA into phosphatidic acid (PA or 1,2-diacyl-sn-glycerol 3-phosphate) by esterifying an acyl-group to the sn-2 position of the glycerol backbone. PA is then transferred to the inner mitochondrial membrane to continue cardiolipin synthesis. Fourth, magnesium-dependent phosphatidate cytidylyltransferase catalyzes the conversion of PA into CDP-diacylglycerol. Fifth, CDP-diacylglycerol--glycerol-3-phosphate 3-phosphatidyltransferase synthesizes phosphatidylglycerophosphate (PGP). Sixth, phosphatidylglycerophosphatase and protein-tyrosine phosphatase dephosphorylates PGP to form phosphatidylglycerol (PG). Last, cardiolipin synthase catalyzes the synthesis of cardiolipin by transferring a phosphatidyl group from a second CDP-diacylglycerol to PG. It requires a divalent metal cation cofactor.

## Reactions among these elements
1. Dihydroxyacetone phosphate + NADH => Glycerol 3-phosphate + NAD; catalysed by Glycerol-3-phosphate dehydrogenase [NAD(+)], cytoplasmic (GPD1)
2. Octanoyl-CoA + Glycerol 3-phosphate => Coenzyme A + LysoPA(8:0/0:0); catalysed by Glycerol-3-phosphate acyltransferase (GPAM)

## Proteins
Glycerol-3-phosphate dehydrogenase [NAD(+)], cytoplasmic (GPD1, P21695); 1-Acyl-sn-glycerol-3-phosphate acyltransferase epsilon (AGPAT5, Q9NUQ2); Phosphatidate cytidylyltransferase 2 (CDS2, O95674); CDP-diacylglycerol--glycerol-3-phosphate 3-phosphatidyltransferase, mitochondrial (PGS1, Q32NB8); Phosphatidylglycerophosphatase and protein-tyrosine phosphatase 1 (PTPMT1, Q8WUK0); Cardiolipin synthase (CRLS1, Q9UJA2); Glycerol-3-phosphate acyltransferase

## Genes in the diagram
GPAM

## Metabolites
Coenzyme A; Cytidine monophosphate; Cytidine triphosphate; Dihydroxyacetone phosphate; Glycerol 3-phosphate; Hydrogen Ion; LysoPA(8:0/0:0); NAD; NADH; Octanoyl-CoA; PG(16:0/16:0); Phosphate; Pyrophosphate; Undecanoyl-CoA; Water

## References
PMID 16678169, PMID 21173190, PMID 22409430, PMID 18238778, PMID 16460752, PMID 24549054, PMID 7772607, PMID 14702039, PMID 17974005